Lactobacillus brevis strain JK09-- (Tjmoutinho/Lactobacillus): Pyruvate metabolism
Organism: Levilactobacillus brevis
8 reactions and 10 genes.
The model file names no subsystems; reactions are grouped by the subsystem or pathway that their identifiers have in BiGG, VMH, KEGG or MetaCyc, so a group may be only a fragment of its pathway.

1. (R)-Lactate:ferricytochrome-c 2-oxidoreductase, EC 1.1.2.4
   2 Cytochrome c3+ + D-Lactate ⇌ Pyruvate + 2 H+ + 2 Cytochrome c2+  (cytosol)
   Genes: 1580_._132_._peg_._1028 or 1580_._132_._peg_._2290

2. Pyruvate:oxygen 2-oxidoreductase (phosphorylating), EC 1.2.3.3
   O2 + Phosphate + Pyruvate + H+ → CO2 + H2O2 + Acetylphosphate  (cytosol)
   Genes: 1580_._132_._peg_._2453

3. diphosphate:acetate phosphotransferase, EC 2.7.2.12
   PPi + Acetate ⇌ Phosphate + Acetylphosphate  (cytosol)
   Genes: 1580_._132_._peg_._1956 or 1580_._132_._peg_._712

4. (R)-Lactate:NAD+ oxidoreductase, EC 1.1.1.28
   NAD + D-Lactate ⇌ NADH + Pyruvate + H+  (cytosol)
   Genes: (1580_._132_._peg_._1028 or 1580_._132_._peg_._2290) or (1580_._132_._peg_._1028 or 1580_._132_._peg_._2290)

5. (S)-Lactate:ferricytochrome-c 2-oxidoreductase, EC 1.1.2.3
   2 Cytochrome c3+ + L-Lactate ⇌ Pyruvate + 2 H+ + 2 Cytochrome c2+  (cytosol)
   Genes: 1580_._132_._peg_._961 or 1580_._132_._peg_._971

6. oxaloacetate carboxy-lyase (pyruvate-forming), EC 1.1.1.38, 1.1.1.40, 4.1.1.112
   Oxaloacetate + H+ → CO2 + Pyruvate  (cytosol)
   Genes: 1580_._132_._peg_._69

7. (S)-malate:NAD+ oxidoreductase (decarboxylating), EC 1.1.1.38, 1.1.1.39
   NAD + L-Malate → NADH + CO2 + Pyruvate  (cytosol)
   Genes: 1580_._132_._peg_._1960

8. (S)-lactate acetaldehyde-lyase (formate-forming), EC 4.1.2.36
   L-Lactate ⇌ Formate + Acetaldehyde  (cytosol)
   Genes: 1580_._132_._peg_._2194

Genes: 1580_._132_._peg_._2453, 1580_._132_._peg_._1028, 1580_._132_._peg_._2290, 1580_._132_._peg_._69, 1580_._132_._peg_._961, 1580_._132_._peg_._971, 1580_._132_._peg_._1960, 1580_._132_._peg_._1956, 1580_._132_._peg_._712, 1580_._132_._peg_._2194